SRR9205757.asm1 (Gibbons-Lab/2021_microbiome_course_data): Transport, solvent extrusion
Organism: an organism or community that the file does not name
16 reactions and 6 genes.
The model file names no subsystems; reactions are grouped by the subsystem or pathway that their identifiers have in BiGG, VMH, KEGG or MetaCyc, so a group may be only a fragment of its pathway.

reaction | equation | compartment | EC | gene rule | PMID
Ampicilin  transport out via proton antiport TtgABC system  cytoplasmexternal | Ampicillin [cytosol] + H+ [periplasm] -> Ampicillin [extracellular space] + H+ [cytosol] | several | - | k141_86_8 or (k141_279_29 and k141_350_13 and k141_83_26) | -
Ampicilin  transport out via proton antiport TtgABC system  periplasmexternal | Ampicillin [periplasm] + H+ [periplasm] -> Ampicillin [extracellular space] + H+ [cytosol] | several | - | k141_86_8 or (k141_279_29 and k141_350_13 and k141_83_26) | -
Chloramphenicol extrusion | Chloramphenicol [cytosol] + H+ [periplasm] -> Chloramphenicol [extracellular space] + H+ [cytosol] | several | - | k141_86_8 or (k141_279_29 and k141_350_13 and k141_83_26) | -
Chloramphenicol extrusion via ABC system | ATP [cytosol] + Chloramphenicol [cytosol] + H2O [cytosol] -> ADP [cytosol] + Chloramphenicol [extracellular space] + H+ [cytosol] + Phosphate [cytosol] | several | - | k141_287_158 | -
Formaldehyde extrusion pump | Formaldehyde [cytosol] + H+ [periplasm] -> Formaldehyde [extracellular space] + H+ [cytosol] | several | - | k141_279_29 and k141_350_13 and k141_83_26 | -
Formaldehyde extrusion  pp | Formaldehyde [cytosol] + H+ [periplasm] -> Formaldehyde [periplasm] + H+ [cytosol] | several | - | k141_300_131 | -
Indole transport out via proton antiport  cytosolexternal | H+ [periplasm] + Indole [cytosol] -> H+ [cytosol] + Indole [extracellular space] | several | - | k141_86_8 or (k141_279_29 and k141_350_13 and k141_83_26) | -
Indole transport out via proton antiport  periplasmexternal | H+ [periplasm] + Indole [periplasm] -> H+ [cytosol] + Indole [extracellular space] | several | - | k141_86_8 or (k141_279_29 and k141_350_13 and k141_83_26) | -
M xylene  transport out via proton antiport  cytosolexternal | H+ [periplasm] + M-Xylene [cytosol] -> H+ [cytosol] + M-Xylene [extracellular space] | several | - | k141_86_8 or (k141_279_29 and k141_350_13 and k141_83_26) | -
M xylene transport out via proton antiport  periplasmexternal | H+ [periplasm] + M-Xylene [periplasm] -> H+ [cytosol] + M-Xylene [extracellular space] | several | - | k141_86_8 or (k141_279_29 and k141_350_13 and k141_83_26) | -
Phenylethanol extrusiont via ABC system | ATP [cytosol] + H2O [cytosol] + Phenylethyl alcohol [cytosol] -> ADP [cytosol] + H+ [cytosol] + Phenylethyl alcohol [extracellular space] + Phosphate [cytosol] | several | - | k141_287_158 | -
P xylene  transport out via proton antiport  cytosolexternal | H+ [periplasm] + P-methyltoluene [cytosol] -> H+ [cytosol] + P-methyltoluene [extracellular space] | several | - | k141_86_8 or (k141_279_29 and k141_350_13 and k141_83_26) | -
P xylene transport out via proton antiport  periplasmexternal | H+ [periplasm] + P-methyltoluene [periplasm] -> H+ [cytosol] + P-methyltoluene [extracellular space] | several | - | k141_86_8 or (k141_279_29 and k141_350_13 and k141_83_26) | -
Toluene  transport out via proton antiport  cytosolexternal | H+ [periplasm] + Toluene [cytosol] -> H+ [cytosol] + Toluene [extracellular space] | several | - | k141_86_8 or (k141_279_29 and k141_350_13 and k141_83_26) | -
Toluene transport out via proton antiport  periplasmexternal | H+ [periplasm] + Toluene [periplasm] -> H+ [cytosol] + Toluene [extracellular space] | several | - | k141_86_8 or (k141_279_29 and k141_350_13 and k141_83_26) | -
Tetracycline transport via TtgABC  system | H+ [periplasm] + Tetracycline [cytosol] -> H+ [cytosol] + Tetracycline [extracellular space] | several | - | k141_86_8 or (k141_279_29 and k141_350_13 and k141_83_26) | -